Pathway: Inositol phosphate metabolism - Geobacter sulfurreducens KN400
KEGG pathway gsk00562
Organism: Geobacter sulfurreducens KN400 (Prokaryotes > Bacteria > Thermodesulfobacteriota > Geobacter)
Derived from the reference map by orthology, which does not show that the pathway is active here.
Class: Metabolism > Carbohydrate metabolism

## Reactions
- 1D-myo-Inositol 3-phosphate => myo-Inositol. 1D-myo-Inositol 3-phosphate + H2O <=> myo-Inositol + Orthophosphate (R01187, EC 3.1.3.25). Catalysed by myo-inositol-1(or 4)-monophosphatase: hisN (KN400_0929).
- Inositol 1-phosphate => myo-Inositol. Inositol 1-phosphate + H2O <=> myo-Inositol + Orthophosphate (R01185, EC 3.1.3.25). Catalysed by myo-inositol-1(or 4)-monophosphatase: hisN.
- Glycerone phosphate => D-Glyceraldehyde 3-phosphate. D-Glyceraldehyde 3-phosphate <=> Glycerone phosphate (R01015, EC 5.3.1.1). Catalysed by triosephosphate isomerase (TIM): tpi (KN400_1650).
- myo-Inositol 4-phosphate => myo-Inositol. myo-Inositol 4-phosphate + H2O <=> myo-Inositol + Orthophosphate (R01186, EC 3.1.3.25). Catalysed by myo-inositol-1(or 4)-monophosphatase: hisN.
